Glycine, serine and threonine metabolism in an organism or community that the file does not name
Subsystem of SRR9274674.asm1 (Gibbons-Lab/2021_microbiome_course_data), a genome-scale metabolic model of an organism or community that the file does not name. It holds 7 reactions and 10 genes.
The model file names no subsystems; reactions are grouped by the subsystem or pathway that their identifiers have in BiGG, VMH, KEGG or MetaCyc, so a group may be only a fragment of its pathway.

1. CHOLD3
   Choline + NADP+ => Betaine aldehyde + H+ + NADPH  (cytosol)
   Genes: k141_148_29

2. DABAAT, EC 2.6.1.76
   L-2,4-Diaminobutanoate + 2-Oxoglutarate + H+ => L-Aspartate 4-semialdehyde + L-Glutamate  (cytosol)
   Genes: k141_148_39

3. Glycine-cleavage complex (GCCa), EC 1.4.4.2
   Glycine + H+ + Lipoylprotein S2X => S Aminomethyldihydrolipoylprotein CH6NS2X + CO2  (cytosol)
   Genes: k141_108_169 or (k141_108_169 and k141_68_31) or (k141_108_169 and k141_397_18 and k141_443_11)

4. 2-Oxobutanoate dehydrogenase, cytosolic (OBDHc)
   2-Oxobutanoate + CoA + NAD+ => CO2 + NADH + Propanoyl-CoA  (cytosol)
   Genes: (k141_118_2 and k141_52_29) or (k141_397_18 and k141_52_29)

5. SERDA
   L-Serine => 2-aminoprop-2-enoate + H2O + H+  (cytosol)
   Genes: k141_97_6

6. APDH
   2-aminoprop-2-enoate + H2O + H+ => Ammonium + Pyruvate  (cytosol)

7. Serine racemase (SERR), EC 5.1.1.10, 5.1.1.18
   L-Serine <=> D-Serine  (cytosol)
   Genes: k141_61_110

Genes: k141_148_29, k141_148_39, k141_108_169, k141_68_31, k141_397_18, k141_443_11, k141_118_2, k141_52_29, k141_97_6, k141_61_110